EMBL GEMs Dyadobacter fermentans DSM 18053: Xylan Metabolism
Organism: Dyadobacter fermentans DSM 18053
4 reactions and 2 genes.
The model file names no subsystems; reactions are grouped by the subsystem or pathway that their identifiers have in BiGG, VMH, KEGG or MetaCyc, so a group may be only a fragment of its pathway.

reaction | equation | compartment | EC | gene rule | PMID
Alpha-glucuronidase, de-branching xylan | H2O + Xylan (4 backbone units, 1 glcur side chain) <-> D-Glucuronate + Xylotetraose | cytosol | - | WP_015810314.1 | -
Exo-xylosidase | 3 H2O + Xylotetraose <-> 4 D-Xylose | cytosol | - | - | -
Xylanase (endo-acting) (extracellular) | H2O + Xylan (12 backbone units, 3 glcur side chain) -> Xylan (4 backbone units, 1 glcur side chain) + Xylan (8 backbone units, 2 glcur side chain) | extracellular space | - | WP_015810313.1 | -
Xylanase (endo-acting) (extracellular) | H2O + Xylan (8 backbone units, 2 glcur side chain) -> 2 Xylan (4 backbone units, 1 glcur side chain) | extracellular space | - | WP_015810313.1 | -